One subsystem of 1528099.142 (emmamglass/ProbioticsAndWomensHealth), a genome-scale metabolic model of Lawsonella clevelandensis: 3 reactions and 4 genes.
The model file names no subsystems; reactions are grouped by the subsystem or pathway that their identifiers have in BiGG, VMH, KEGG or MetaCyc, so a group may be only a fragment of its pathway.
The model names genes by KEGG entries, such as cbq:AL705_02610. These are probably homologs, not this organism's own genes.

1. ALAR, EC 5.1.1.1
   L-Alanine ⇌ D-Alanine  (cytosol)
   Genes: cbq:AL705_02610 or rrs:RoseRS_2559

2. D-Alanine:poly(ribitol phosphate) ligase (AMP-forming), EC 6.1.1.13
   D-Alanine + (Ribitol phosphate)n + ATP ⇌ O-D-Alanyl-poly(ribitol phosphate) + PPi + AMP + H+  (cytosol)
   Genes: srn:A4G23_04856

3. ALAALAr, EC 6.3.2.4
   ATP + 2 D-Alanine → Ala-Ala + ADP + Phosphate + H+  (cytosol)
   Genes: cbq:AL705_01295

Genes: srn:A4G23_04856, cbq:AL705_01295, cbq:AL705_02610, rrs:RoseRS_2559

Subsystem: D-Alanine metabolism